A KEGG organism pathway
Organism: Wolbachia endosymbiont of Anopheles demeilloni (Prokaryotes > Bacteria > Alphaproteobacteria > Wolbachia)
The steps and any description are KEGG's general ones. This genome's genes are matched to them by orthology.

[Reactions]
1-Acyl-sn-glycerol 3-phosphate => Phosphatidate. Phosphatidate + CoA <=> 1-Acyl-sn-glycerol 3-phosphate + Acyl-CoA (R02241, EC 2.3.1.51). Catalysed by 1-acyl-sn-glycerol-3-phosphate acyltransferase: JSQ73_005005.
Acyl phosphate + sn-Glycerol 3-phosphate => 1-Acyl-sn-glycerol 3-phosphate. Acyl phosphate + sn-Glycerol 3-phosphate <=> 1-Acyl-sn-glycerol 3-phosphate + Orthophosphate (R12241, EC 2.3.1.275). Catalysed by acyl phosphate:glycerol-3-phosphate acyltransferase: plsY (JSQ73_005520).
1,2-Diacyl-sn-glycerol => Phosphatidate. ATP + 1,2-Diacyl-sn-glycerol <=> ADP + Phosphatidate (R02240, EC 2.7.1.107). Catalysed by diacylglycerol kinase (ATP): JSQ73_004510.
Acyl-[acyl-carrier protein] => Acyl phosphate. Acyl-[acyl-carrier protein] + Orthophosphate <=> Acyl phosphate + Acyl-carrier protein (R12240, EC 2.3.1.274). Catalysed by phosphate acyltransferase: plsX (JSQ73_004840).

Name of this pathway: Glycerolipid metabolism - Wolbachia endosymbiont of Anopheles demeilloni
KEGG pathway wep00561
Class: Metabolism > Lipid metabolism
